A KEGG organism pathway
Organism: Burkholderia glumae LMG 2196 = ATCC 33617 (Prokaryotes > Bacteria > Betaproteobacteria > Burkholderia)
Projected from a reference pathway through KEGG orthologs, so not all of it need apply to this organism.
Only part of this genome's gene assignments is listed here.

[Reaction sequence 1 (genes listed for only part of it)]
1. Palmitoyl-CoA => trans-Hexadec-2-enoyl-CoA. Reaction R01279.
2. trans-Hexadec-2-enoyl-CoA <=> (S)-3-Hydroxyhexadecanoyl-CoA. (S)-3-Hydroxyhexadecanoyl-CoA <=> trans-Hexadec-2-enoyl-CoA + H2O (R04738, EC 4.2.1.17). Catalysed by enoyl-CoA hydratase: KS03_1375.
3. (S)-3-Hydroxyhexadecanoyl-CoA <=> 3-Oxopalmitoyl-CoA. (S)-3-Hydroxyhexadecanoyl-CoA + NAD+ <=> 3-Oxopalmitoyl-CoA + NADH + H+ (R04737, EC 1.1.1.35). Catalysed by 3-hydroxyacyl-CoA dehydrogenase: KS03_2337, KS03_525, KS03_656.
4. 3-Oxopalmitoyl-CoA <=> Tetradecanoyl-CoA + Acetyl-CoA. Reaction R03991.
5. Tetradecanoyl-CoA => trans-Tetradec-2-enoyl-CoA. Reaction R03990.
6. trans-Tetradec-2-enoyl-CoA <=> (S)-3-Hydroxytetradecanoyl-CoA. (S)-3-Hydroxytetradecanoyl-CoA <=> trans-Tetradec-2-enoyl-CoA + H2O (R04740, EC 4.2.1.17). Catalysed by enoyl-CoA hydratase: KS03_1375.
7. (S)-3-Hydroxytetradecanoyl-CoA <=> 3-Oxotetradecanoyl-CoA. (S)-3-Hydroxytetradecanoyl-CoA + NAD+ <=> 3-Oxotetradecanoyl-CoA + NADH (R04739, EC 1.1.1.35). Catalysed by 3-hydroxyacyl-CoA dehydrogenase: KS03_2337, KS03_525, KS03_656.
8. 3-Oxotetradecanoyl-CoA <=> Lauroyl-CoA + Acetyl-CoA. Reaction R03858.
9. Lauroyl-CoA => 2-trans-Dodecenoyl-CoA. Reaction R03857.
10. 2-trans-Dodecenoyl-CoA <=> (S)-3-Hydroxydodecanoyl-CoA. (S)-3-Hydroxydodecanoyl-CoA <=> 2-trans-Dodecenoyl-CoA + H2O (R04170, EC 4.2.1.17). Catalysed by enoyl-CoA hydratase: KS03_1375.
11. (S)-3-Hydroxydodecanoyl-CoA <=> 3-Oxododecanoyl-CoA. (S)-3-Hydroxydodecanoyl-CoA + NAD+ <=> 3-Oxododecanoyl-CoA + NADH + H+ (R04741, EC 1.1.1.35). Catalysed by 3-hydroxyacyl-CoA dehydrogenase: KS03_2337, KS03_525, KS03_656.
12. 3-Oxododecanoyl-CoA <=> Decanoyl-CoA + Acetyl-CoA. Reaction R04742.
13. Decanoyl-CoA => trans-Dec-2-enoyl-CoA. Reaction R04754.
14. trans-Dec-2-enoyl-CoA <=> (S)-Hydroxydecanoyl-CoA. (S)-Hydroxydecanoyl-CoA <=> trans-Dec-2-enoyl-CoA + H2O (R04744, EC 4.2.1.17). Catalysed by enoyl-CoA hydratase: KS03_1375.
15. (S)-Hydroxydecanoyl-CoA <=> 3-Oxodecanoyl-CoA. (S)-Hydroxydecanoyl-CoA + NAD+ <=> 3-Oxodecanoyl-CoA + NADH + H+ (R04743, EC 1.1.1.35). Catalysed by 3-hydroxyacyl-CoA dehydrogenase: KS03_2337, KS03_525, KS03_656.
16. 3-Oxodecanoyl-CoA <=> Octanoyl-CoA + Acetyl-CoA. Reaction R03778.
17. Octanoyl-CoA => trans-Oct-2-enoyl-CoA. Reaction R03777.
18. trans-Oct-2-enoyl-CoA <=> (S)-3-Hydroxyoctanoyl-CoA. (S)-3-Hydroxyoctanoyl-CoA <=> trans-Oct-2-enoyl-CoA + H2O (R04746, EC 4.2.1.17). Catalysed by enoyl-CoA hydratase: KS03_1375.
19. (S)-3-Hydroxyoctanoyl-CoA <=> 3-Oxooctanoyl-CoA. (S)-3-Hydroxyoctanoyl-CoA + NAD+ <=> 3-Oxooctanoyl-CoA + NADH + H+ (R04745, EC 1.1.1.35). Catalysed by 3-hydroxyacyl-CoA dehydrogenase: KS03_2337, KS03_525, KS03_656.
20. 3-Oxooctanoyl-CoA <=> Hexanoyl-CoA + Acetyl-CoA. Reaction R04747.
21. Hexanoyl-CoA => trans-Hex-2-enoyl-CoA. Reaction R04751.
22. trans-Hex-2-enoyl-CoA <=> (S)-Hydroxyhexanoyl-CoA. (S)-Hydroxyhexanoyl-CoA <=> trans-Hex-2-enoyl-CoA + H2O (R04749, EC 4.2.1.17). Catalysed by enoyl-CoA hydratase: KS03_1375.
23. (S)-Hydroxyhexanoyl-CoA <=> 3-Oxohexanoyl-CoA. (S)-Hydroxyhexanoyl-CoA + NAD+ <=> 3-Oxohexanoyl-CoA + NADH + H+ (R04748, EC 1.1.1.35). Catalysed by 3-hydroxyacyl-CoA dehydrogenase: KS03_2337, KS03_525, KS03_656.
24. 3-Oxohexanoyl-CoA <=> Butanoyl-CoA + Acetyl-CoA. Acetyl-CoA + Butanoyl-CoA <=> CoA + 3-Oxohexanoyl-CoA (R01177, EC 2.3.1.9). Catalysed by acetyl-CoA C-acetyltransferase: KS03_2339, KS03_2440, KS03_2489, KS03_698.
25. Butanoyl-CoA => Crotonoyl-CoA. Reaction R01175.
26. Crotonoyl-CoA <=> (S)-3-Hydroxybutanoyl-CoA. (S)-3-Hydroxybutanoyl-CoA <=> Crotonoyl-CoA + H2O (R03026, EC 4.2.1.17). Catalysed by enoyl-CoA hydratase: KS03_1375.
27. (S)-3-Hydroxybutanoyl-CoA <=> Acetoacetyl-CoA. (S)-3-Hydroxybutanoyl-CoA + NAD+ <=> Acetoacetyl-CoA + NADH + H+ (R01975, EC 1.1.1.35). Catalysed by 3-hydroxyacyl-CoA dehydrogenase: KS03_2337, KS03_525, KS03_656.
28. Acetoacetyl-CoA <=> Acetyl-CoA. 2 Acetyl-CoA <=> CoA + Acetoacetyl-CoA (R00238, EC 2.3.1.9). Catalysed by acetyl-CoA C-acetyltransferase: KS03_2339, KS03_2440, KS03_2489, KS03_698.

[Further reactions]
  Hexadecanoic acid <=> Palmitoyl-CoA. ATP + Hexadecanoic acid + CoA <=> AMP + Palmitoyl-CoA + Diphosphate (R01280, EC 6.2.1.3). Catalysed by long-chain-fatty-acid---CoA ligase: KS03_1381, KS03_2559, KS03_2751, KS03_3519.
  Glutaryl-CoA => Crotonoyl-CoA. Glutaryl-CoA + FAD <=> FADH2 + Crotonoyl-CoA + CO2 (R02487, EC 1.3.8.6). Catalysed by glutaryl-CoA dehydrogenase: KS03_1618.
  Primary alcohol <=> Aldehyde. Primary alcohol + NAD+ <=> Aldehyde + NADH + H+ (R00623, EC 1.1.1.1). Catalysed by alcohol dehydrogenase: KS03_4487; S-(hydroxymethyl)glutathione dehydrogenase / alcohol dehydrogenase: KS03_409; alcohol dehydrogenase, propanol-preferring: KS03_3885; alcohol dehydrogenase: KS03_5217.
  Aldehyde <=> Fatty acid. Aldehyde + NAD+ + H2O <=> Fatty acid + NADH + H+ (R00631, EC 1.2.1.3). Catalysed by aldehyde dehydrogenase (NAD+): KS03_238.
  Fatty acid => omega-Hydroxy fatty acid. Fatty acid + Oxygen + 2 Reduced rubredoxin + 2 H+ <=> omega-Hydroxy fatty acid + 2 Oxidized rubredoxin + H2O (R01347, EC 1.14.15.3). Catalysed by alkane 1-monooxygenase: KS03_3293.
  Oxidized rubredoxin => Reduced rubredoxin. 2 Reduced rubredoxin + NAD+ + H+ <=> 2 Oxidized rubredoxin + NADH (R02000, EC 1.18.1.3). Catalysed by 3-phenylpropionate/trans-cinnamate dioxygenase ferredoxin reductase component: KS03_4077.
  Reduced rubredoxin + Alkane => Primary alcohol + Oxidized rubredoxin. Alkane + 2 Reduced rubredoxin + Oxygen + 2 H+ <=> 2 Oxidized rubredoxin + Primary alcohol + H2O (R02281, EC 1.14.15.3). Catalysed by alkane 1-monooxygenase: KS03_3293.

This pathway is Fatty acid degradation - Burkholderia glumae LMG 2196 = ATCC 33617.
KEGG pathway bgu00071
Class: Metabolism > Lipid metabolism

[Modules complete in this genome]
  beta-Oxidation, acyl-CoA synthesis (M00086)
  beta-Oxidation (M00087)
